Aminosugar metabolism in Bacillus amyloliquefaciens LL3
Subsystem of AGORA2 Bacillus amyloliquefaciens LL3, a genome-scale metabolic model of Bacillus amyloliquefaciens LL3, version 2.01. It holds 13 reactions and 13 genes.

1. N-Acetylglucosamine-6-Phosphate Deacetylase (AGDC), EC 3.5.1.25
   N-acetyl-D-glucosamine 6-phosphate(2-) + H2O => Acetate + D-Glucosamine 6-phosphate  (cytosol)
   Genes: LL3_RS17375

2. Glucosamine-6-Phosphate Deaminase (G6PDA), EC 3.5.99.6
   D-Glucosamine 6-phosphate + H2O => D-Fructose 6-phosphate + Ammonium  (cytosol)
   Genes: LL3_RS17380

3. Glutamine-Fructose-6-Phosphate Transaminase (GF6PTA), EC 2.6.1.16
   D-Fructose 6-phosphate + L-glutamine => D-Glucosamine 6-phosphate + L-glutamate  (cytosol)
   Genes: LL3_RS01025

4. Hexosaminidase (AHEXASE3), EC 3.2.1.52
   N,N-diacetylchitobiose + H2O <=> 2 N-acetyl-D-glucosamine  (cytosol)
   Genes: LL3_RS00945

5. CDPglucose 4,6-hydro-lyase (CDPGHL), EC 4.2.1.45
   CDPglucose => CDP-4-dehydro-6-deoxy-D-glucose + H2O  (cytosol)
   Genes: LL3_RS03650

6. UDP-N-Acetylglucosamine Diphosphorylase (UAGDP), EC 2.7.7.23
   N-Acetyl-D-glucosamine 1-phosphate + H+ + UTP => Diphosphate + UDP-N-acetyl-alpha-D-glucosamine(2-)  (cytosol)
   Genes: LL3_RS00310 and LL3_RS00310

7. UDP-N-acetylglucosamine 2-epimerase (UAG2E), EC 5.1.3.14
   UDP-N-acetyl-alpha-D-glucosamine(2-) <=> UDP-N-acetyl-D-mannosamine  (cytosol)
   Genes: LL3_RS17690

8. beta-1,4-N-acetylmannosaminyltransferase (UACMAMAT), EC 2.4.1.187
   UDP-N-acetyl-D-mannosamine + Undecaprenyl diphospho N-acetyl-glucosamine <=> N-Acetyl-beta-D-mannosaminyl-1,4-N-acetyl-D- glucosaminyldiphosphoundecaprenol + H+ + UDP  (cytosol)
   Genes: LL3_RS17725

9. UDP-N-acetyl-D-glucosamine 2-epimerase (Hydrolysis) (UAG2EMA), EC 3.2.1.183, 5.1.3.14, 5.1.3.7
   H2O + UDP-N-acetyl-alpha-D-glucosamine(2-) <=> N-acetyl-D-mannosamine + H+ + UDP  (cytosol)
   Genes: LL3_RS17690

10. N-acetylneuraminate synthase (ACNAMS), EC 2.5.1.56, 4.1.3.19
   N-acetyl-D-mannosamine + H2O + Phosphoenolpyruvate => N-acetylneuraminate + phosphate  (cytosol)
   Genes: LL3_RS18760

11. CMP Sialic Acid Synthase (CMPSAS), EC 2.7.7.43
   N-acetylneuraminate + CTP => CMP-N-acetyl-beta-neuraminate(2-) + Diphosphate  (cytosol)
   Genes: LL3_RS18750

12. UDP-N-Acetylglucosamine 4-Epimerase (UAG4E), EC 5.1.3.7
   UDP-N-acetyl-alpha-D-glucosamine(2-) <=> UDP-N-acetyl-D-galactosamine(2-)  (cytosol)
   Genes: LL3_RS19245

13. UDP-N-acetylglucosamine 1-carboxyvinyltransferase (EC 2.5.1.7) (UAGCVT_r)
   Phosphoenolpyruvate + UDP-N-acetyl-alpha-D-glucosamine(2-) <=> phosphate + UDP-N-acetyl-3-O-(1-carboxyvinyl)-D-glucosamine  (cytosol)
   Genes: LL3_RS18225 or LL3_RS18395